modelPP_PHO (edkerk/pcSecYeastSpecies): Transport (part 4 of 31)
Organism: Komagataella phaffii GS115
6212 reactions and 186 genes.
The model file names no subsystems; reactions are grouped by the subsystem or pathway that their identifiers have in BiGG, VMH, KEGG or MetaCyc, so a group may be only a fragment of its pathway.

- PAS_chr1-4_0538_folding [peroxisome] -> ACOAO4p_no_1_fwd_complex [cytoplasm]. ACOAO4p_no_1_fwd_complex_formation, no gene assigned.
- PAS_chr1-4_0538_folding [peroxisome] -> ACOAO5p_no_1_fwd_complex [cytoplasm]. ACOAO5p_no_1_fwd_complex_formation, no gene assigned.
- PAS_chr1-4_0538_folding [peroxisome] -> ACOAO6p_no_1_fwd_complex [cytoplasm]. ACOAO6p_no_1_fwd_complex_formation, no gene assigned.
- PAS_chr1-4_0538_folding [peroxisome] -> ACOAO7p_no_1_fwd_complex [cytoplasm]. ACOAO7p_no_1_fwd_complex_formation, no gene assigned.
- PAS_chr1-4_0538_folding [peroxisome] -> ACOAO8p_no_1_fwd_complex [cytoplasm]. ACOAO8p_no_1_fwd_complex_formation, no gene assigned.
- PAS_chr3_0631_folding [mitochondrion] -> ACOATAm_no_1_fwd_complex [cytoplasm]. ACOATAm_no_1_fwd_complex_formation, no gene assigned.
- PAS_chr3_0631_folding [mitochondrion] -> ACOATAm_no_1_rvs_complex [cytoplasm]. ACOATAm_no_1_rvs_complex_formation, no gene assigned.
- PAS_chr3_1119_folding [mitochondrion] -> ACOATAm_no_2_fwd_complex [cytoplasm]. ACOATAm_no_2_fwd_complex_formation, no gene assigned.
- PAS_chr3_1119_folding [mitochondrion] -> ACOATAm_no_2_rvs_complex [cytoplasm]. ACOATAm_no_2_rvs_complex_formation, no gene assigned.
- PAS_chr2-1_0856_folding [mitochondrion] -> ACOATAm_no_3_fwd_complex [cytoplasm]. ACOATAm_no_3_fwd_complex_formation, no gene assigned.
- PAS_chr2-1_0856_folding [mitochondrion] -> ACOATAm_no_3_rvs_complex [cytoplasm]. ACOATAm_no_3_rvs_complex_formation, no gene assigned.
- PAS_chr4_0311_folding [mitochondrion] -> ACOATAm_no_5_fwd_complex [cytoplasm]. ACOATAm_no_5_fwd_complex_formation, no gene assigned.
- PAS_chr4_0311_folding [mitochondrion] -> ACOATAm_no_5_rvs_complex [cytoplasm]. ACOATAm_no_5_rvs_complex_formation, no gene assigned.
- PAS_chr4_0511_folding [mitochondrion] -> ACOATAm_no_6_fwd_complex [cytoplasm]. ACOATAm_no_6_fwd_complex_formation, no gene assigned.
- PAS_chr4_0511_folding [mitochondrion] -> ACOATAm_no_6_rvs_complex [cytoplasm]. ACOATAm_no_6_rvs_complex_formation, no gene assigned.
- PAS_chr1-3_0104_folding [mitochondrion] -> ACONT_no_1_fwd_complex [cytoplasm]. ACONT_no_1_fwd_complex_formation, no gene assigned.
- PAS_chr1-3_0104_folding [mitochondrion] -> ACONT_no_1_rvs_complex [cytoplasm]. ACONT_no_1_rvs_complex_formation, no gene assigned.
- PAS_chr1-3_0104_folding [mitochondrion] -> ACONTm_no_1_fwd_complex [cytoplasm]. ACONTm_no_1_fwd_complex_formation, no gene assigned.
- PAS_chr1-3_0104_folding [mitochondrion] -> ACONTm_no_1_rvs_complex [cytoplasm]. ACONTm_no_1_rvs_complex_formation, no gene assigned.
- PAS_chr3_0659_folding [mitochondrion] -> ACONTm_no_2_fwd_complex [cytoplasm]. ACONTm_no_2_fwd_complex_formation, no gene assigned.
- PAS_chr3_0659_folding [mitochondrion] -> ACONTm_no_2_rvs_complex [cytoplasm]. ACONTm_no_2_rvs_complex_formation, no gene assigned.
- PAS_chr4_0645_folding [mitochondrion] -> ACOTAim_no_1_fwd_complex [cytoplasm]. ACOTAim_no_1_fwd_complex_formation, no gene assigned.
- PAS_chr2-1_0111_folding [mitochondrion] -> ADK1m_no_1_fwd_complex [cytoplasm]. ADK1m_no_1_fwd_complex_formation, no gene assigned.
- PAS_chr2-1_0111_folding [mitochondrion] -> ADK1m_no_1_rvs_complex [cytoplasm]. ADK1m_no_1_rvs_complex_formation, no gene assigned.
- PAS_chr2-1_0168_folding [mitochondrion] -> AGPRim_no_1_fwd_complex [cytoplasm]. AGPRim_no_1_fwd_complex_formation, no gene assigned.
- PAS_chr2-1_0089_folding [mitochondrion] -> AKGDbm_no_1_fwd_complex [cytoplasm]. AKGDbm_no_1_fwd_complex_formation, no gene assigned.
- PAS_chr1-3_0094_folding [mitochondrion] -> AKGDbm_no_3_fwd_complex [cytoplasm]. AKGDbm_no_3_fwd_complex_formation, no gene assigned.
- PAS_chr2-1_0716_folding [mitochondrion] -> ALASm_no_1_fwd_complex [cytoplasm]. ALASm_no_1_fwd_complex_formation, no gene assigned.
- PAS_chr3_0482_folding [mitochondrion] -> ALATA_L_no_1_fwd_complex [cytoplasm]. ALATA_L_no_1_fwd_complex_formation, no gene assigned.
- PAS_chr3_0482_folding [mitochondrion] -> ALATA_L_no_1_rvs_complex [cytoplasm]. ALATA_L_no_1_rvs_complex_formation, no gene assigned.
- PAS_chr3_0462_folding [mitochondrion] -> ALATRS_no_1_fwd_complex [cytoplasm]. ALATRS_no_1_fwd_complex_formation, no gene assigned.
- PAS_chr2-1_0506_folding [nucleus] -> ALDD2xm_no_1_fwd_complex [cytoplasm]. ALDD2xm_no_1_fwd_complex_formation, no gene assigned.
- PAS_chr2-1_0146_folding [peroxisome] -> AP4AHr_no_1_fwd_complex [cytoplasm]. AP4AHr_no_1_fwd_complex_formation, no gene assigned.
- PAS_chr2-1_0146_folding [peroxisome] -> AP4AHr_no_1_rvs_complex [cytoplasm]. AP4AHr_no_1_rvs_complex_formation, no gene assigned.
- PAS_chr1-1_0392_folding [mitochondrion] -> ASNTRSm_no_1_fwd_complex [cytoplasm]. ASNTRSm_no_1_fwd_complex_formation, no gene assigned.
- PAS_chr1-1_0200_folding [mitochondrion] -> ASPTAm_no_1_fwd_complex [cytoplasm]. ASPTAm_no_1_fwd_complex_formation, no gene assigned.
- PAS_chr1-1_0200_folding [mitochondrion] -> ASPTAm_no_1_rvs_complex [cytoplasm]. ASPTAm_no_1_rvs_complex_formation, no gene assigned.
- PAS_chr4_0101_folding [mitochondrion] -> ASPTRSm_no_1_fwd_complex [cytoplasm]. ASPTRSm_no_1_fwd_complex_formation, no gene assigned.
- PAS_chr4_0122_folding [mitochondrion] -> ATP2tp_H_no_2_fwd_complex [cytoplasm]. ATP2tp_H_no_2_fwd_complex_formation, no gene assigned.
- PAS_chr4_0122_folding [mitochondrion] -> ATPtp_H_no_2_fwd_complex [cytoplasm]. ATPtp_H_no_2_fwd_complex_formation, no gene assigned.
- PAS_chr1-3_0052_folding [mitochondrion] -> BTSr_no_1_fwd_complex [cytoplasm]. BTSr_no_1_fwd_complex_formation, no gene assigned.
- PAS_chr1-3_0052_folding [mitochondrion] -> BTSr_no_1_rvs_complex [cytoplasm]. BTSr_no_1_rvs_complex_formation, no gene assigned.
- PAS_chr3_0507_folding [endoplasmic reticulum] -> C22STDS_no_2_fwd_complex [cytoplasm]. C22STDS_no_2_fwd_complex_formation, no gene assigned.
- PAS_chr3_0053_folding [endoplasmic reticulum] -> C4STMO1_no_1_fwd_complex [cytoplasm]. C4STMO1_no_1_fwd_complex_formation, no gene assigned.
- PAS_chr2-2_0131_folding [peroxisome] -> CATp_no_1_fwd_complex [cytoplasm]. CATp_no_1_fwd_complex_formation, no gene assigned.
- PAS_chr4_0138_folding [mitochondrion] + PAS_chr3_0799_folding [mitochondrion] -> CBPS_no_1_fwd_complex [cytoplasm]. CBPS_no_1_fwd_complex_formation, no gene assigned.
- PAS_chr2-2_0401_folding [nucleus] -> CHLPCTD_no_1_fwd_complex [cytoplasm]. CHLPCTD_no_1_fwd_complex_formation, no gene assigned.
- PAS_chr1-4_0420_folding [mitochondrion] -> CITtam_no_2_fwd_complex [cytoplasm]. CITtam_no_2_fwd_complex_formation, no gene assigned.
- PAS_chr1-4_0420_folding [mitochondrion] -> CITtam_no_2_rvs_complex [cytoplasm]. CITtam_no_2_rvs_complex_formation, no gene assigned.
- PAS_chr3_0570_folding [mitochondrion] -> CLPNSm_PP_no_1_fwd_complex [cytoplasm]. CLPNSm_PP_no_1_fwd_complex_formation, no gene assigned.
- PAS_chr1-1_0475_folding [mitochondrion] -> CSm_no_1_fwd_complex [cytoplasm]. CSm_no_1_fwd_complex_formation, no gene assigned.
- PAS_chr3_0069_folding [mitochondrion] -> CSNATm_no_1_fwd_complex [cytoplasm]. CSNATm_no_1_fwd_complex_formation, no gene assigned.
- PAS_chr3_0069_folding [mitochondrion] -> CSNATm_no_1_rvs_complex [cytoplasm]. CSNATm_no_1_rvs_complex_formation, no gene assigned.
- PAS_chr3_0069_folding [mitochondrion] -> CSNATp_no_1_fwd_complex [cytoplasm]. CSNATp_no_1_fwd_complex_formation, no gene assigned.
- PAS_chr3_0069_folding [mitochondrion] -> CSNATp_no_1_rvs_complex [cytoplasm]. CSNATp_no_1_rvs_complex_formation, no gene assigned.
- PAS_chr1-1_0475_folding [mitochondrion] -> CSp_no_1_fwd_complex [cytoplasm]. CSp_no_1_fwd_complex_formation, no gene assigned.
- PAS_chr1-4_0514_folding [mitochondrion] -> CYSTRS_no_1_fwd_complex [cytoplasm]. CYSTRS_no_1_fwd_complex_formation, no gene assigned.
- PAS_chr1-4_0458_folding [mitochondrion] -> DHAD1m_no_1_fwd_complex [cytoplasm]. DHAD1m_no_1_fwd_complex_formation, no gene assigned.
- PAS_chr1-4_0458_folding [mitochondrion] -> DHAD2m_no_1_fwd_complex [cytoplasm]. DHAD2m_no_1_fwd_complex_formation, no gene assigned.
- PAS_chr3_1021_folding [mitochondrion] -> D_LACDm_no_2_fwd_complex [cytoplasm]. D_LACDm_no_2_fwd_complex_formation, no gene assigned.
- PAS_chr4_0018_folding [mitochondrion] -> D_LACDm_no_3_fwd_complex [cytoplasm]. D_LACDm_no_3_fwd_complex_formation, no gene assigned.
- PAS_chr1-1_0459_folding [endoplasmic reticulum] -> DOLPMTcer_no_1_fwd_complex [cytoplasm]. DOLPMTcer_no_1_fwd_complex_formation, no gene assigned.
- PAS_chr4_0477_folding [mitochondrion] -> DPCOAK_no_1_fwd_complex [cytoplasm]. DPCOAK_no_1_fwd_complex_formation, no gene assigned.
- PAS_chr2-1_0776_folding [peroxisome] -> ECOAH11p_no_1_fwd_complex [cytoplasm]. ECOAH11p_no_1_fwd_complex_formation, no gene assigned.
- PAS_chr2-1_0776_folding [peroxisome] -> ECOAH11p_no_1_rvs_complex [cytoplasm]. ECOAH11p_no_1_rvs_complex_formation, no gene assigned.
- PAS_chr2-1_0776_folding [peroxisome] -> ECOAH4p_no_1_fwd_complex [cytoplasm]. ECOAH4p_no_1_fwd_complex_formation, no gene assigned.
- PAS_chr2-1_0776_folding [peroxisome] -> ECOAH4p_no_1_rvs_complex [cytoplasm]. ECOAH4p_no_1_rvs_complex_formation, no gene assigned.
- PAS_chr2-1_0776_folding [peroxisome] -> ECOAH5p_no_1_fwd_complex [cytoplasm]. ECOAH5p_no_1_fwd_complex_formation, no gene assigned.
- PAS_chr2-1_0776_folding [peroxisome] -> ECOAH5p_no_1_rvs_complex [cytoplasm]. ECOAH5p_no_1_rvs_complex_formation, no gene assigned.
- PAS_chr2-1_0776_folding [peroxisome] -> ECOAH6p_no_1_fwd_complex [cytoplasm]. ECOAH6p_no_1_fwd_complex_formation, no gene assigned.
- PAS_chr2-1_0776_folding [peroxisome] -> ECOAH6p_no_1_rvs_complex [cytoplasm]. ECOAH6p_no_1_rvs_complex_formation, no gene assigned.
- PAS_chr2-1_0776_folding [peroxisome] -> ECOAH7p_no_1_fwd_complex [cytoplasm]. ECOAH7p_no_1_fwd_complex_formation, no gene assigned.
- PAS_chr2-1_0776_folding [peroxisome] -> ECOAH7p_no_1_rvs_complex [cytoplasm]. ECOAH7p_no_1_rvs_complex_formation, no gene assigned.
- PAS_chr2-1_0776_folding [peroxisome] -> ECOAH8p_no_1_fwd_complex [cytoplasm]. ECOAH8p_no_1_fwd_complex_formation, no gene assigned.
- PAS_chr2-1_0776_folding [peroxisome] -> ECOAH8p_no_1_rvs_complex [cytoplasm]. ECOAH8p_no_1_rvs_complex_formation, no gene assigned.
- PAS_chr4_0645_folding [mitochondrion] -> EHGLAT_no_1_fwd_complex [cytoplasm]. EHGLAT_no_1_fwd_complex_formation, no gene assigned.
- PAS_chr2-2_0272_folding [peroxisome] -> FA140COAabcp_no_2_fwd_complex [cytoplasm]. FA140COAabcp_no_2_fwd_complex_formation, no gene assigned.
- PAS_chr2-2_0272_folding [peroxisome] -> FA160COAabcp_no_2_fwd_complex [cytoplasm]. FA160COAabcp_no_2_fwd_complex_formation, no gene assigned.
- PAS_chr2-2_0272_folding [peroxisome] -> FA180COAabcp_no_2_fwd_complex [cytoplasm]. FA180COAabcp_no_2_fwd_complex_formation, no gene assigned.
- PAS_chr2-2_0272_folding [peroxisome] -> FA181COAabcp_no_2_fwd_complex [cytoplasm]. FA181COAabcp_no_2_fwd_complex_formation, no gene assigned.
- PAS_chr1-4_0080_folding [endoplasmic reticulum] -> FACOAL160_no_3_fwd_complex [cytoplasm]. FACOAL160_no_3_fwd_complex_formation, no gene assigned.
- PAS_chr1-4_0080_folding [endoplasmic reticulum] -> FACOAL181_no_3_fwd_complex [cytoplasm]. FACOAL181_no_3_fwd_complex_formation, no gene assigned.
- PAS_chr1-4_0080_folding [endoplasmic reticulum] -> FACOAL182_no_3_fwd_complex [cytoplasm]. FACOAL182_no_3_fwd_complex_formation, no gene assigned.
- PAS_chr3_0429_folding [mitochondrion] -> FADFMNtm_no_1_fwd_complex [cytoplasm]. FADFMNtm_no_1_fwd_complex_formation, no gene assigned.
- PAS_chr1-1_0319_folding [peroxisome] -> FBA_no_2_fwd_complex [cytoplasm]. FBA_no_2_fwd_complex_formation, no gene assigned.
- PAS_chr1-1_0319_folding [peroxisome] -> FBA_no_2_rvs_complex [cytoplasm]. FBA_no_2_rvs_complex_formation, no gene assigned.
- PAS_chr3_0868_folding [peroxisome] -> FBP_no_1_fwd_complex [cytoplasm]. FBP_no_1_fwd_complex_formation, no gene assigned.
- PAS_chr3_0264_folding [mitochondrion] -> FCLTm_no_1_fwd_complex [cytoplasm]. FCLTm_no_1_fwd_complex_formation, no gene assigned.
- PAS_chr3_1132_folding [mitochondrion] -> FKYNH_no_1_fwd_complex [cytoplasm]. FKYNH_no_1_fwd_complex_formation, no gene assigned.
- PAS_chr1-1_0212_folding [mitochondrion] -> FMETTRSm_no_1_fwd_complex [cytoplasm]. FMETTRSm_no_1_fwd_complex_formation, no gene assigned.
- PAS_chr1-4_0632_folding [mitochondrion] -> FTHFLi_no_1_fwd_complex [cytoplasm]. FTHFLi_no_1_fwd_complex_formation, no gene assigned.
- PAS_chr3_0647_folding [mitochondrion] -> FUM_no_1_fwd_complex [cytoplasm]. FUM_no_1_fwd_complex_formation, no gene assigned.
- PAS_chr3_0647_folding [mitochondrion] -> FUM_no_1_rvs_complex [cytoplasm]. FUM_no_1_rvs_complex_formation, no gene assigned.
- PAS_chr3_0647_folding [mitochondrion] -> FUMm_no_1_fwd_complex [cytoplasm]. FUMm_no_1_fwd_complex_formation, no gene assigned.
- PAS_chr3_0647_folding [mitochondrion] -> FUMm_no_1_rvs_complex [cytoplasm]. FUMm_no_1_rvs_complex_formation, no gene assigned.
- PAS_chr2-2_0111_folding [mitochondrion] -> G3PD1ir_no_1_fwd_complex [cytoplasm]. G3PD1ir_no_1_fwd_complex_formation, no gene assigned.
- PAS_chr2-2_0111_folding [mitochondrion] -> G3PD1irm_no_1_fwd_complex [cytoplasm]. G3PD1irm_no_1_fwd_complex_formation, no gene assigned.
- PAS_FragB_0053_folding [mitochondrion] -> GCCam_no_1_fwd_complex [cytoplasm]. GCCam_no_1_fwd_complex_formation, no gene assigned.
- PAS_FragB_0053_folding [mitochondrion] -> GCCam_no_1_rvs_complex [cytoplasm]. GCCam_no_1_rvs_complex_formation, no gene assigned.
- PAS_chr2-2_0492_folding [mitochondrion] -> GCCam_no_3_fwd_complex [cytoplasm]. GCCam_no_3_fwd_complex_formation, no gene assigned.
- PAS_chr2-2_0492_folding [mitochondrion] -> GCCam_no_3_rvs_complex [cytoplasm]. GCCam_no_3_rvs_complex_formation, no gene assigned.
- PAS_FragB_0009_folding [mitochondrion] -> GCCam_no_4_fwd_complex [cytoplasm]. GCCam_no_4_fwd_complex_formation, no gene assigned.
- PAS_FragB_0009_folding [mitochondrion] -> GCCam_no_4_rvs_complex [cytoplasm]. GCCam_no_4_rvs_complex_formation, no gene assigned.
- PAS_FragB_0053_folding [mitochondrion] -> GCCbim_no_1_fwd_complex [cytoplasm]. GCCbim_no_1_fwd_complex_formation, no gene assigned.
- PAS_chr2-2_0492_folding [mitochondrion] -> GCCbim_no_3_fwd_complex [cytoplasm]. GCCbim_no_3_fwd_complex_formation, no gene assigned.
- PAS_FragB_0009_folding [mitochondrion] -> GCCbim_no_4_fwd_complex [cytoplasm]. GCCbim_no_4_fwd_complex_formation, no gene assigned.
- PAS_FragB_0053_folding [mitochondrion] -> GCCcm_no_1_fwd_complex [cytoplasm]. GCCcm_no_1_fwd_complex_formation, no gene assigned.
- PAS_FragB_0053_folding [mitochondrion] -> GCCcm_no_1_rvs_complex [cytoplasm]. GCCcm_no_1_rvs_complex_formation, no gene assigned.
- PAS_chr2-2_0492_folding [mitochondrion] -> GCCcm_no_3_fwd_complex [cytoplasm]. GCCcm_no_3_fwd_complex_formation, no gene assigned.
- PAS_chr2-2_0492_folding [mitochondrion] -> GCCcm_no_3_rvs_complex [cytoplasm]. GCCcm_no_3_rvs_complex_formation, no gene assigned.
- PAS_FragB_0009_folding [mitochondrion] -> GCCcm_no_4_fwd_complex [cytoplasm]. GCCcm_no_4_fwd_complex_formation, no gene assigned.
- PAS_FragB_0009_folding [mitochondrion] -> GCCcm_no_4_rvs_complex [cytoplasm]. GCCcm_no_4_rvs_complex_formation, no gene assigned.
- PAS_chr4_0587_folding [mitochondrion] -> GHMT2rm_no_1_fwd_complex [cytoplasm]. GHMT2rm_no_1_fwd_complex_formation, no gene assigned.
- PAS_chr4_0587_folding [mitochondrion] -> GHMT2rm_no_1_rvs_complex [cytoplasm]. GHMT2rm_no_1_rvs_complex_formation, no gene assigned.
- PAS_chr4_0579_folding [endoplasmic reticulum] -> GLCGSD_no_1_fwd_complex [cytoplasm]. GLCGSD_no_1_fwd_complex_formation, no gene assigned.
- PAS_chr1-1_0241_folding [mitochondrion] -> GLUTRSm_no_1_fwd_complex [cytoplasm]. GLUTRSm_no_1_fwd_complex_formation, no gene assigned.
- PAS_chr4_0269_folding [nucleus] -> GLYCt_no_2_fwd_complex [cytoplasm]. GLYCt_no_2_fwd_complex_formation, no gene assigned.
- PAS_chr4_0269_folding [nucleus] -> GLYCt_no_2_rvs_complex [cytoplasm]. GLYCt_no_2_rvs_complex_formation, no gene assigned.
- PAS_chr3_0305_folding [endoplasmic reticulum] -> GPDDA1_no_2_fwd_complex [cytoplasm]. GPDDA1_no_2_fwd_complex_formation, no gene assigned.
- PAS_chr4_0840_folding [endoplasmic reticulum] -> GTHO_no_2_fwd_complex [cytoplasm]. GTHO_no_2_fwd_complex_formation, no gene assigned.
- PAS_chr1-4_0207_folding [mitochondrion] -> GTHOm_no_1_fwd_complex [cytoplasm]. GTHOm_no_1_fwd_complex_formation, no gene assigned.
- PAS_chr1-4_0207_folding [mitochondrion] -> GTHPm_no_1_fwd_complex [cytoplasm]. GTHPm_no_1_fwd_complex_formation, no gene assigned.
- PAS_chr2-1_0776_folding [peroxisome] -> HACD10p_no_3_fwd_complex [cytoplasm]. HACD10p_no_3_fwd_complex_formation, no gene assigned.
- PAS_chr2-1_0776_folding [peroxisome] -> HACD10p_no_3_rvs_complex [cytoplasm]. HACD10p_no_3_rvs_complex_formation, no gene assigned.
- PAS_chr2-1_0776_folding [peroxisome] -> HACD4p_no_3_fwd_complex [cytoplasm]. HACD4p_no_3_fwd_complex_formation, no gene assigned.
- PAS_chr2-1_0776_folding [peroxisome] -> HACD4p_no_3_rvs_complex [cytoplasm]. HACD4p_no_3_rvs_complex_formation, no gene assigned.
- PAS_chr2-1_0776_folding [peroxisome] -> HACD5p_no_3_fwd_complex [cytoplasm]. HACD5p_no_3_fwd_complex_formation, no gene assigned.
- PAS_chr2-1_0776_folding [peroxisome] -> HACD5p_no_3_rvs_complex [cytoplasm]. HACD5p_no_3_rvs_complex_formation, no gene assigned.
- PAS_chr2-1_0776_folding [peroxisome] -> HACD6p_no_3_fwd_complex [cytoplasm]. HACD6p_no_3_fwd_complex_formation, no gene assigned.
- PAS_chr2-1_0776_folding [peroxisome] -> HACD6p_no_3_rvs_complex [cytoplasm]. HACD6p_no_3_rvs_complex_formation, no gene assigned.
- PAS_chr2-1_0776_folding [peroxisome] -> HACD7p_no_3_fwd_complex [cytoplasm]. HACD7p_no_3_fwd_complex_formation, no gene assigned.
- PAS_chr2-1_0776_folding [peroxisome] -> HACD7p_no_3_rvs_complex [cytoplasm]. HACD7p_no_3_rvs_complex_formation, no gene assigned.
- PAS_chr2-1_0776_folding [peroxisome] -> HACD8p_no_3_fwd_complex [cytoplasm]. HACD8p_no_3_fwd_complex_formation, no gene assigned.
- PAS_chr2-1_0776_folding [peroxisome] -> HACD8p_no_3_rvs_complex [cytoplasm]. HACD8p_no_3_rvs_complex_formation, no gene assigned.
- PAS_chr4_0795_folding [mitochondrion] -> HACNHm_no_1_fwd_complex [cytoplasm]. HACNHm_no_1_fwd_complex_formation, no gene assigned.
- PAS_chr4_0795_folding [mitochondrion] -> HACNHm_no_1_rvs_complex [cytoplasm]. HACNHm_no_1_rvs_complex_formation, no gene assigned.
- PAS_chr1-4_0421_folding [nucleus] -> HCITSm_no_1_fwd_complex [cytoplasm]. HCITSm_no_1_fwd_complex_formation, no gene assigned.
- PAS_chr1-3_0244_folding [mitochondrion] -> HISTRS_no_1_fwd_complex [cytoplasm]. HISTRS_no_1_fwd_complex_formation, no gene assigned.
- PAS_chr1-3_0244_folding [mitochondrion] -> HISTRSm_no_1_fwd_complex [cytoplasm]. HISTRSm_no_1_fwd_complex_formation, no gene assigned.
- PAS_chr2-1_0580_folding [endoplasmic reticulum] -> ICDHy_no_1_fwd_complex [cytoplasm]. ICDHy_no_1_fwd_complex_formation, no gene assigned.
- PAS_chr4_0248_folding [mitochondrion] -> ILETA_no_1_fwd_complex [cytoplasm]. ILETA_no_1_fwd_complex_formation, no gene assigned.
- PAS_chr4_0248_folding [mitochondrion] -> ILETA_no_1_rvs_complex [cytoplasm]. ILETA_no_1_rvs_complex_formation, no gene assigned.
- PAS_chr2-1_0123_folding [mitochondrion] -> ILETRSm_no_1_fwd_complex [cytoplasm]. ILETRSm_no_1_fwd_complex_formation, no gene assigned.
- PAS_chr1-1_0432_folding [mitochondrion] -> KARA1im_no_1_fwd_complex [cytoplasm]. KARA1im_no_1_fwd_complex_formation, no gene assigned.
- PAS_chr4_0248_folding [mitochondrion] -> LEUTA_no_1_fwd_complex [cytoplasm]. LEUTA_no_1_fwd_complex_formation, no gene assigned.
- PAS_chr4_0248_folding [mitochondrion] -> LEUTA_no_1_rvs_complex [cytoplasm]. LEUTA_no_1_rvs_complex_formation, no gene assigned.
- PAS_chr3_0957_folding [endoplasmic reticulum] -> LNS14DM_no_1_fwd_complex [cytoplasm]. LNS14DM_no_1_fwd_complex_formation, no gene assigned.
- PAS_chr1-1_0047_folding [mitochondrion] -> LYSTRSm_no_1_fwd_complex [cytoplasm]. LYSTRSm_no_1_fwd_complex_formation, no gene assigned.
- PAS_chr1-4_0459_folding [peroxisome] -> MALS_no_2_fwd_complex [cytoplasm]. MALS_no_2_fwd_complex_formation, no gene assigned.
- PAS_chr4_0795_folding [mitochondrion] -> MCITDm_no_1_fwd_complex [cytoplasm]. MCITDm_no_1_fwd_complex_formation, no gene assigned.
- PAS_chr4_0795_folding [mitochondrion] -> MCITDm_no_1_rvs_complex [cytoplasm]. MCITDm_no_1_rvs_complex_formation, no gene assigned.
- PAS_chr3_0631_folding [mitochondrion] -> MCOATAm_no_1_fwd_complex [cytoplasm]. MCOATAm_no_1_fwd_complex_formation, no gene assigned.
- PAS_chr3_0631_folding [mitochondrion] -> MCOATAm_no_1_rvs_complex [cytoplasm]. MCOATAm_no_1_rvs_complex_formation, no gene assigned.
- PAS_chr3_1119_folding [mitochondrion] -> MCOATAm_no_2_fwd_complex [cytoplasm]. MCOATAm_no_2_fwd_complex_formation, no gene assigned.
- PAS_chr3_1119_folding [mitochondrion] -> MCOATAm_no_2_rvs_complex [cytoplasm]. MCOATAm_no_2_rvs_complex_formation, no gene assigned.
- PAS_chr2-1_0856_folding [mitochondrion] -> MCOATAm_no_3_fwd_complex [cytoplasm]. MCOATAm_no_3_fwd_complex_formation, no gene assigned.
- PAS_chr2-1_0856_folding [mitochondrion] -> MCOATAm_no_3_rvs_complex [cytoplasm]. MCOATAm_no_3_rvs_complex_formation, no gene assigned.
- PAS_chr4_0311_folding [mitochondrion] -> MCOATAm_no_5_fwd_complex [cytoplasm]. MCOATAm_no_5_fwd_complex_formation, no gene assigned.
- PAS_chr4_0311_folding [mitochondrion] -> MCOATAm_no_5_rvs_complex [cytoplasm]. MCOATAm_no_5_rvs_complex_formation, no gene assigned.
- PAS_chr4_0511_folding [mitochondrion] -> MCOATAm_no_6_fwd_complex [cytoplasm]. MCOATAm_no_6_fwd_complex_formation, no gene assigned.
- PAS_chr4_0511_folding [mitochondrion] -> MCOATAm_no_6_rvs_complex [cytoplasm]. MCOATAm_no_6_rvs_complex_formation, no gene assigned.
- PAS_chr2-1_0238_folding [mitochondrion] -> MDHm_no_1_fwd_complex [cytoplasm]. MDHm_no_1_fwd_complex_formation, no gene assigned.
- PAS_chr2-1_0238_folding [mitochondrion] -> MDHm_no_1_rvs_complex [cytoplasm]. MDHm_no_1_rvs_complex_formation, no gene assigned.
- PAS_chr3_0181_folding [mitochondrion] -> ME1m_no_1_fwd_complex [cytoplasm]. ME1m_no_1_fwd_complex_formation, no gene assigned.
- PAS_chr2-1_0396_folding [mitochondrion] -> METTRSm_no_1_fwd_complex [cytoplasm]. METTRSm_no_1_fwd_complex_formation, no gene assigned.
- PAS_chr3_1012_folding [mitochondrion] -> MOHMT_no_1_fwd_complex [cytoplasm]. MOHMT_no_1_fwd_complex_formation, no gene assigned.
- PAS_chr1-3_0220_folding [mitochondrion] -> MTHFD_no_1_fwd_complex [cytoplasm]. MTHFD_no_1_fwd_complex_formation, no gene assigned.
- PAS_chr1-3_0220_folding [mitochondrion] -> MTHFD_no_1_rvs_complex [cytoplasm]. MTHFD_no_1_rvs_complex_formation, no gene assigned.
- PAS_chr1-3_0220_folding [mitochondrion] -> MTHFD2i_no_1_fwd_complex [cytoplasm]. MTHFD2i_no_1_fwd_complex_formation, no gene assigned.
- PAS_chr1-4_0632_folding [mitochondrion] -> MTHFDm_no_1_fwd_complex [cytoplasm]. MTHFDm_no_1_fwd_complex_formation, no gene assigned.
- PAS_chr1-4_0632_folding [mitochondrion] -> MTHFDm_no_1_rvs_complex [cytoplasm]. MTHFDm_no_1_rvs_complex_formation, no gene assigned.
- PAS_chr1-4_0124_folding [mitochondrion] -> NADK_no_2_fwd_complex [cytoplasm]. NADK_no_2_fwd_complex_formation, no gene assigned.
- PAS_chr1-4_0124_folding [mitochondrion] -> NADKm_no_1_fwd_complex [cytoplasm]. NADKm_no_1_fwd_complex_formation, no gene assigned.
- PAS_chr3_0623_folding [mitochondrion] -> OCBTi_no_1_fwd_complex [cytoplasm]. OCBTi_no_1_fwd_complex_formation, no gene assigned.
- PAS_chr4_0248_folding [mitochondrion] -> OMCDC_no_1_fwd_complex [cytoplasm]. OMCDC_no_1_fwd_complex_formation, no gene assigned.
- PAS_chr2-1_0530_folding [mitochondrion] -> ORNt3m_no_1_fwd_complex [cytoplasm]. ORNt3m_no_1_fwd_complex_formation, no gene assigned.
- PAS_chr3_0100_folding [mitochondrion] -> ORNt3m_no_2_fwd_complex [cytoplasm]. ORNt3m_no_2_fwd_complex_formation, no gene assigned.
- PAS_chr3_0176_folding [mitochondrion] -> ORNTACim_no_1_fwd_complex [cytoplasm]. ORNTACim_no_1_fwd_complex_formation, no gene assigned.
- PAS_chr2-1_0089_folding [mitochondrion] -> PDHcm_no_1_fwd_complex [cytoplasm]. PDHcm_no_1_fwd_complex_formation, no gene assigned.
- PAS_chr1-3_0094_folding [mitochondrion] -> PDHcm_no_3_fwd_complex [cytoplasm]. PDHcm_no_3_fwd_complex_formation, no gene assigned.
- PAS_chr2-2_0496_folding [mitochondrion] -> PHCDm_no_1_fwd_complex [cytoplasm]. PHCDm_no_1_fwd_complex_formation, no gene assigned.
- PAS_chr1-4_0558_folding [mitochondrion] -> PHETRSm_no_1_fwd_complex [cytoplasm]. PHETRSm_no_1_fwd_complex_formation, no gene assigned.
- PAS_chr1-3_0235_folding [endoplasmic reticulum] -> PI45BP5P_no_1_fwd_complex [cytoplasm]. PI45BP5P_no_1_fwd_complex_formation, no gene assigned.
- PAS_chr3_0495_folding [vacuolar membrane] -> PIt2r_no_1_fwd_complex [cytoplasm]. PIt2r_no_1_fwd_complex_formation, no gene assigned.
- PAS_chr3_0495_folding [vacuolar membrane] -> PIt2r_no_1_rvs_complex [cytoplasm]. PIt2r_no_1_rvs_complex_formation, no gene assigned.
- PAS_chr4_0337_folding [vacuolar membrane] -> PIt2r_no_2_fwd_complex [cytoplasm]. PIt2r_no_2_fwd_complex_formation, no gene assigned.
- PAS_chr4_0337_folding [vacuolar membrane] -> PIt2r_no_2_rvs_complex [cytoplasm]. PIt2r_no_2_rvs_complex_formation, no gene assigned.
- PAS_chr1-3_0070_folding [mitochondrion] -> PPA_no_2_fwd_complex [cytoplasm]. PPA_no_2_fwd_complex_formation, no gene assigned.
- PAS_chr1-3_0070_folding [mitochondrion] -> PPAm_no_1_fwd_complex [cytoplasm]. PPAm_no_1_fwd_complex_formation, no gene assigned.
- PAS_chr1-3_0269_folding [mitochondrion] -> PRO1xm_no_1_fwd_complex [cytoplasm]. PRO1xm_no_1_fwd_complex_formation, no gene assigned.
- PAS_chr2-2_0209_folding [mitochondrion] -> PROTRS_no_1_fwd_complex [cytoplasm]. PROTRS_no_1_fwd_complex_formation, no gene assigned.
- PAS_chr4_0213_folding [mitochondrion] -> RPI_no_2_fwd_complex [cytoplasm]. RPI_no_2_fwd_complex_formation, no gene assigned.
- PAS_chr4_0213_folding [mitochondrion] -> RPI_no_2_rvs_complex [cytoplasm]. RPI_no_2_rvs_complex_formation, no gene assigned.
- PAS_chr3_0371_folding [endoplasmic reticulum] -> SAM24MT_no_1_fwd_complex [cytoplasm]. SAM24MT_no_1_fwd_complex_formation, no gene assigned.
- PAS_chr1-4_0243_folding [mitochondrion] -> SERD_L_no_1_fwd_complex [cytoplasm]. SERD_L_no_1_fwd_complex_formation, no gene assigned.
- PAS_chr1-4_0104_folding [mitochondrion] -> SERTRS_no_1_fwd_complex [cytoplasm]. SERTRS_no_1_fwd_complex_formation, no gene assigned.
- PAS_chr1-1_0266_folding [vacuolar membrane] -> SO4ti_no_1_fwd_complex [cytoplasm]. SO4ti_no_1_fwd_complex_formation, no gene assigned.
- PAS_chr3_0317_folding [endoplasmic reticulum] -> SQLS_no_1_fwd_complex [cytoplasm]. SQLS_no_1_fwd_complex_formation, no gene assigned.
- PAS_chr1-3_0024_folding [mitochondrion] -> SSALy_no_1_fwd_complex [cytoplasm]. SSALy_no_1_fwd_complex_formation, no gene assigned.
- PAS_chr3_0225_folding [peroxisome] -> SUCD1m_no_1_fwd_complex [cytoplasm]. SUCD1m_no_1_fwd_complex_formation, no gene assigned.
- PAS_chr3_0225_folding [peroxisome] -> SUCD1m_no_1_rvs_complex [cytoplasm]. SUCD1m_no_1_rvs_complex_formation, no gene assigned.
- PAS_chr2-2_0283_folding [mitochondrion] + PAS_chr3_1111_folding [mitochondrion] + PAS_chr1-4_0487_folding [mitochondrion] + PAS_chr4_0733_folding [mitochondrion] + PAS_chr3_0424_folding [mitochondrion] -> SUCD3_u6m_no_1_fwd_complex [cytoplasm]. SUCD3_u6m_no_1_fwd_complex_formation, no gene assigned.
- PAS_chr4_0688_folding [mitochondrion] -> SUCFUMtm_no_2_fwd_complex [cytoplasm]. SUCFUMtm_no_2_fwd_complex_formation, no gene assigned.
- PAS_chr2-1_0166_folding [mitochondrion] -> SUCFUMtm_no_3_fwd_complex [cytoplasm]. SUCFUMtm_no_3_fwd_complex_formation, no gene assigned.
- PAS_chr2-2_0407_folding [mitochondrion] + PAS_chr3_0831_folding [mitochondrion] -> SUCOASm_no_1_fwd_complex [cytoplasm]. SUCOASm_no_1_fwd_complex_formation, no gene assigned.
- PAS_chr2-2_0407_folding [mitochondrion] + PAS_chr3_0831_folding [mitochondrion] -> SUCOASm_no_1_rvs_complex [cytoplasm]. SUCOASm_no_1_rvs_complex_formation, no gene assigned.
- PAS_chr2-2_0338_folding [peroxisome] -> TALA_no_2_fwd_complex [cytoplasm]. TALA_no_2_fwd_complex_formation, no gene assigned.
- PAS_chr2-2_0338_folding [peroxisome] -> TALA_no_2_rvs_complex [cytoplasm]. TALA_no_2_rvs_complex_formation, no gene assigned.
- PAS_FragB_0053_folding [mitochondrion] -> THFATm_no_1_fwd_complex [cytoplasm]. THFATm_no_1_fwd_complex_formation, no gene assigned.
- PAS_chr2-2_0492_folding [mitochondrion] -> THFATm_no_2_fwd_complex [cytoplasm]. THFATm_no_2_fwd_complex_formation, no gene assigned.
- PAS_FragB_0009_folding [mitochondrion] -> THFATm_no_3_fwd_complex [cytoplasm]. THFATm_no_3_fwd_complex_formation, no gene assigned.
- PAS_chr1-4_0593_folding [mitochondrion] + PAS_chr2-2_0294_folding [mitochondrion] -> THFATm_no_4_fwd_complex [cytoplasm]. THFATm_no_4_fwd_complex_formation, no gene assigned.
- PAS_chr1-4_0243_folding [mitochondrion] -> THRD_L_no_1_fwd_complex [cytoplasm]. THRD_L_no_1_fwd_complex_formation, no gene assigned.
- PAS_chr2-1_0673_folding [mitochondrion] -> THRTRSm_no_1_fwd_complex [cytoplasm]. THRTRSm_no_1_fwd_complex_formation, no gene assigned.
- PAS_chr2-1_0694_folding [nucleus] -> TRIGS_PP_no_1_fwd_complex [cytoplasm]. TRIGS_PP_no_1_fwd_complex_formation, no gene assigned.
- PAS_chr2-2_0245_folding [mitochondrion] -> TRPTRSm_no_1_fwd_complex [cytoplasm]. TRPTRSm_no_1_fwd_complex_formation, no gene assigned.
- PAS_chr3_1110_folding [mitochondrion] -> TYRTRSm_no_1_fwd_complex [cytoplasm]. TYRTRSm_no_1_fwd_complex_formation, no gene assigned.
- PAS_chr4_0248_folding [mitochondrion] -> VALTA_no_1_fwd_complex [cytoplasm]. VALTA_no_1_fwd_complex_formation, no gene assigned.
- PAS_chr4_0248_folding [mitochondrion] -> VALTA_no_1_rvs_complex [cytoplasm]. VALTA_no_1_rvs_complex_formation, no gene assigned.
- PAS_chr2-2_0127_folding [mitochondrion] -> CCP2m_no_1_fwd_complex [cytoplasm]. CCP2m_no_1_fwd_complex_formation, no gene assigned.
- PAS_chr4_0018_folding [mitochondrion] -> CCP2m_no_3_fwd_complex [cytoplasm]. CCP2m_no_3_fwd_complex_formation, no gene assigned.
- PAS_chr4_0018_folding [mitochondrion] -> L_LACD2cm_no_1_fwd_complex [cytoplasm]. L_LACD2cm_no_1_fwd_complex_formation, no gene assigned.
- PAS_chr4_0272_folding [mitochondrion] -> L_LACD2cm_no_2_fwd_complex [cytoplasm]. L_LACD2cm_no_2_fwd_complex_formation, no gene assigned.
- PAS_chr4_0272_folding [mitochondrion] -> D_LACDcm_no_1_fwd_complex [cytoplasm]. D_LACDcm_no_1_fwd_complex_formation, no gene assigned.
- PAS_chr4_0018_folding [mitochondrion] -> D_LACDcm_no_2_fwd_complex [cytoplasm]. D_LACDcm_no_2_fwd_complex_formation, no gene assigned.
- PAS_chr4_0018_folding [mitochondrion] -> D_LACDcm_no_3_fwd_complex [cytoplasm]. D_LACDcm_no_3_fwd_complex_formation, no gene assigned.
- PAS_chr3_1021_folding [mitochondrion] -> D_LACDcm_no_4_fwd_complex [cytoplasm]. D_LACDcm_no_4_fwd_complex_formation, no gene assigned.
- PAS_chr4_0416_folding [mitochondrion] -> AGTi_no_1_fwd_complex [cytoplasm]. AGTi_no_1_fwd_complex_formation, no gene assigned.
- PAS_chr4_0821_folding [peroxisome] -> AOD_no_1_fwd_complex [cytoplasm]. AOD_no_1_fwd_complex_formation, no gene assigned.
- PAS_chr4_0152_folding [peroxisome] -> AOD_no_2_fwd_complex [cytoplasm]. AOD_no_2_fwd_complex_formation, no gene assigned.
- PAS_chr1-1_0475_folding [mitochondrion] -> MCITSm_no_1_fwd_complex [cytoplasm]. MCITSm_no_1_fwd_complex_formation, no gene assigned.
- PAS_chr2-1_0694_folding [nucleus] -> TAGL_PP_no_1_fwd_complex [cytoplasm]. TAGL_PP_no_1_fwd_complex_formation, no gene assigned.
- PAS_chr1-4_0019_folding [mitochondrion] -> PSERDm_PP_no_1_fwd_complex [cytoplasm]. PSERDm_PP_no_1_fwd_complex_formation, no gene assigned.
- PAS_chr3_0169_folding [mitochondrion] -> 2HMHMBQMTm_no_1_fwd_complex [cytoplasm]. 2HMHMBQMTm_no_1_fwd_complex_formation, no gene assigned.
- PAS_chr3_0169_folding [mitochondrion] -> 3DH5HPBMTm_no_1_fwd_complex [cytoplasm]. 3DH5HPBMTm_no_1_fwd_complex_formation, no gene assigned.
- PAS_chr2-1_0763_folding [mitochondrion] -> 2HPMBQMTm_no_2_fwd_complex [cytoplasm]. 2HPMBQMTm_no_2_fwd_complex_formation, no gene assigned.
- PAS_chr1-1_0169_folding [mitochondrion] -> 2HPMBQMTm_no_3_fwd_complex [cytoplasm]. 2HPMBQMTm_no_3_fwd_complex_formation, no gene assigned.
- PAS_chr1-1_0169_folding [mitochondrion] -> 2HPMMBQMOm_no_1_fwd_complex [cytoplasm]. 2HPMMBQMOm_no_1_fwd_complex_formation, no gene assigned.
- PAS_chr2-2_0303_folding [mitochondrion] -> 2HPMMBQMOm_no_2_fwd_complex [cytoplasm]. 2HPMMBQMOm_no_2_fwd_complex_formation, no gene assigned.
- PAS_chr2-2_0303_folding [mitochondrion] -> 3OPHB5Hm_no_1_fwd_complex [cytoplasm]. 3OPHB5Hm_no_1_fwd_complex_formation, no gene assigned.
- PAS_chr3_0434_folding [mitochondrion] -> ASPGLU2m_no_1_fwd_complex [cytoplasm]. ASPGLU2m_no_1_fwd_complex_formation, no gene assigned.
- PAS_chr4_0592_folding [mitochondrion] -> ASPGLU2m_no_2_fwd_complex [cytoplasm]. ASPGLU2m_no_2_fwd_complex_formation, no gene assigned.
- PAS_chr3_0255_folding [mitochondrion] -> GTPt2m_no_1_fwd_complex [cytoplasm]. GTPt2m_no_1_fwd_complex_formation, no gene assigned.
- PAS_chr3_0434_folding [mitochondrion] -> ALAtmi_no_1_fwd_complex [cytoplasm]. ALAtmi_no_1_fwd_complex_formation, no gene assigned.
- PAS_chr1-3_0250_folding [mitochondrion] -> COAtim_no_1_fwd_complex [cytoplasm]. COAtim_no_1_fwd_complex_formation, no gene assigned.
- PAS_chr1-4_0423_folding [mitochondrion] -> UTPtm_no_1_fwd_complex [cytoplasm]. UTPtm_no_1_fwd_complex_formation, no gene assigned.
- PAS_chr3_0434_folding [mitochondrion] -> ILEtmi_no_1_fwd_complex [cytoplasm]. ILEtmi_no_1_fwd_complex_formation, no gene assigned.
- PAS_chr3_0519_folding [vacuolar membrane] -> HISt6_no_1_fwd_complex [cytoplasm]. HISt6_no_1_fwd_complex_formation, no gene assigned.
- PAS_chr1-3_0206_folding [vacuolar membrane] -> HISt6_no_2_fwd_complex [cytoplasm]. HISt6_no_2_fwd_complex_formation, no gene assigned.
- PAS_chr3_0295_folding [vacuolar membrane] -> ILEt7_no_1_fwd_complex [cytoplasm]. ILEt7_no_1_fwd_complex_formation, no gene assigned.
- PAS_chr2-2_0343_folding [vacuolar membrane] -> ILEt7_no_2_fwd_complex [cytoplasm]. ILEt7_no_2_fwd_complex_formation, no gene assigned.
- PAS_chr3_0226_folding [vacuolar membrane] -> ILEt7_no_3_fwd_complex [cytoplasm]. ILEt7_no_3_fwd_complex_formation, no gene assigned.
- PAS_chr3_0226_folding [vacuolar membrane] -> LCYSTintv_no_2_fwd_complex [cytoplasm]. LCYSTintv_no_2_fwd_complex_formation, no gene assigned.
- PAS_chr3_0295_folding [vacuolar membrane] -> LEUt7_no_1_fwd_complex [cytoplasm]. LEUt7_no_1_fwd_complex_formation, no gene assigned.
- PAS_chr2-2_0343_folding [vacuolar membrane] -> LEUt7_no_2_fwd_complex [cytoplasm]. LEUt7_no_2_fwd_complex_formation, no gene assigned.
- PAS_chr3_0519_folding [vacuolar membrane] -> LYSt6_no_1_fwd_complex [cytoplasm]. LYSt6_no_1_fwd_complex_formation, no gene assigned.
- PAS_chr1-3_0206_folding [vacuolar membrane] -> LYSt6_no_2_fwd_complex [cytoplasm]. LYSt6_no_2_fwd_complex_formation, no gene assigned.
- PAS_chr3_0519_folding [vacuolar membrane] -> TYRt6_no_1_fwd_complex [cytoplasm]. TYRt6_no_1_fwd_complex_formation, no gene assigned.
- PAS_chr3_0226_folding [vacuolar membrane] -> TYRt6_no_2_fwd_complex [cytoplasm]. TYRt6_no_2_fwd_complex_formation, no gene assigned.
- PAS_chr3_0295_folding [vacuolar membrane] -> TYRt7_no_1_fwd_complex [cytoplasm]. TYRt7_no_1_fwd_complex_formation, no gene assigned.
- PAS_chr2-2_0343_folding [vacuolar membrane] -> TYRt7_no_2_fwd_complex [cytoplasm]. TYRt7_no_2_fwd_complex_formation, no gene assigned.
- PAS_chr3_0519_folding [vacuolar membrane] -> ARGt6_no_1_fwd_complex [cytoplasm]. ARGt6_no_1_fwd_complex_formation, no gene assigned.
- PAS_chr3_0295_folding [vacuolar membrane] -> ASNt7_no_1_fwd_complex [cytoplasm]. ASNt7_no_1_fwd_complex_formation, no gene assigned.
- PAS_chr2-2_0343_folding [vacuolar membrane] -> ASNt7_no_2_fwd_complex [cytoplasm]. ASNt7_no_2_fwd_complex_formation, no gene assigned.
- PAS_chr3_0226_folding [vacuolar membrane] -> ASNt7_no_3_fwd_complex [cytoplasm]. ASNt7_no_3_fwd_complex_formation, no gene assigned.
- PAS_chr3_0295_folding [vacuolar membrane] -> GLNt7_no_1_fwd_complex [cytoplasm]. GLNt7_no_1_fwd_complex_formation, no gene assigned.
- PAS_chr2-2_0343_folding [vacuolar membrane] -> GLNt7_no_2_fwd_complex [cytoplasm]. GLNt7_no_2_fwd_complex_formation, no gene assigned.
- PAS_chr3_0226_folding [vacuolar membrane] -> GLNt7_no_3_fwd_complex [cytoplasm]. GLNt7_no_3_fwd_complex_formation, no gene assigned.
- PAS_chr1-4_0299_folding [mitochondrion] -> NADPH2_u6cm_no_1_fwd_complex [cytoplasm]. NADPH2_u6cm_no_1_fwd_complex_formation, no gene assigned.
- PAS_chr2-2_0272_folding [peroxisome] -> FA200COAabcp_no_2_fwd_complex [cytoplasm]. FA200COAabcp_no_2_fwd_complex_formation, no gene assigned.
- PAS_chr2-2_0272_folding [peroxisome] -> FA220COAabcp_no_2_fwd_complex [cytoplasm]. FA220COAabcp_no_2_fwd_complex_formation, no gene assigned.
- PAS_chr1-1_0319_folding [peroxisome] -> FBAx_no_2_fwd_complex [cytoplasm]. FBAx_no_2_fwd_complex_formation, no gene assigned.
- PAS_chr1-1_0319_folding [peroxisome] -> FBAx_no_2_rvs_complex [cytoplasm]. FBAx_no_2_rvs_complex_formation, no gene assigned.
- PAS_chr3_0868_folding [peroxisome] -> FBPx_no_1_fwd_complex [cytoplasm]. FBPx_no_1_fwd_complex_formation, no gene assigned.
- PAS_chr1-1_0319_folding [peroxisome] -> FBA3x_no_2_fwd_complex [cytoplasm]. FBA3x_no_2_fwd_complex_formation, no gene assigned.
- PAS_chr1-1_0319_folding [peroxisome] -> FBA3x_no_2_rvs_complex [cytoplasm]. FBA3x_no_2_rvs_complex_formation, no gene assigned.
- PAS_chr2-2_0338_folding [peroxisome] -> FBA3x_no_3_fwd_complex [cytoplasm]. FBA3x_no_3_fwd_complex_formation, no gene assigned.
- PAS_chr2-2_0338_folding [peroxisome] -> FBA3x_no_3_rvs_complex [cytoplasm]. FBA3x_no_3_rvs_complex_formation, no gene assigned.
- PAS_chr4_0213_folding [mitochondrion] -> RPIx_no_2_fwd_complex [cytoplasm]. RPIx_no_2_fwd_complex_formation, no gene assigned.